One subsystem of GCA_000011065.1 (dienerlab/2026_strain_course), a genome-scale metabolic model of an organism or community that the file does not name: 15 reactions and 9 genes.

- H2O + CELB => 2 beta-D-Glucose in the cytosol. cellobiose glucohydrolase (EC 3.2.1.21), encoded by AE015928_1_1823 or AE015928_1_1825 or AE015928_1_1920 or AE015928_1_2917 or AE015928_1_3078 or AE015928_1_3384 or AE015928_1_3400 or AE015928_1_3660 or AE015928_1_4833.
- H2O + CELB => 2 D-Glucose in the cytosol. cellobiose glucohydrolase (EC 3.2.1.21), encoded by AE015928_1_1823 or AE015928_1_1825 or AE015928_1_1920 or AE015928_1_2917 or AE015928_1_3078 or AE015928_1_3384 or AE015928_1_3400 or AE015928_1_3660 or AE015928_1_4833.
- H2O + alpha-Methyl-D-glucoside <=> D-Glucose + Methanol in the cytosol. beta-glucosidase (methyl-alpha-D-glucoside) (EC 3.2.1.21), encoded by AE015928_1_1823 or AE015928_1_1825 or AE015928_1_1920 or AE015928_1_2917 or AE015928_1_3078 or AE015928_1_3384 or AE015928_1_3400 or AE015928_1_3660 or AE015928_1_4833.
- H2O + beta-Methylglucoside <=> D-Glucose + Methanol in the cytosol. beta-glucosidase (EC 3.2.1.21), encoded by AE015928_1_1823 or AE015928_1_1825 or AE015928_1_1920 or AE015928_1_2917 or AE015928_1_3078 or AE015928_1_3384 or AE015928_1_3400 or AE015928_1_3660 or AE015928_1_4833.
- H2O + beta-D-Glucosyl-2-coumarinate => D-Glucose + 2-Coumarinate in the cytosol. beta-D-Glucosyl-2-coumarinate glucohydrolase (EC 3.2.1.21), encoded by AE015928_1_1823 or AE015928_1_1825 or AE015928_1_1920 or AE015928_1_2917 or AE015928_1_3078 or AE015928_1_3384 or AE015928_1_3400 or AE015928_1_3660 or AE015928_1_4833.
- H2O + D-Glucoside => D-Glucose + ROH in the cytosol. D-Glucoside glucohydrolase (EC 3.2.1.21), encoded by AE015928_1_1823 or AE015928_1_1825 or AE015928_1_1920 or AE015928_1_2917 or AE015928_1_3078 or AE015928_1_3384 or AE015928_1_3400 or AE015928_1_3660 or AE015928_1_4833.
- H2O + Cyanoglycoside => D-Glucose + Cyanohydrin in the cytosol. Cyanoglycoside glucohydrolase (EC 3.2.1.21), encoded by AE015928_1_1823 or AE015928_1_1825 or AE015928_1_1920 or AE015928_1_2917 or AE015928_1_3078 or AE015928_1_3384 or AE015928_1_3400 or AE015928_1_3660 or AE015928_1_4833.
- H2O + beta-Cellobiose => 2 beta-D-Glucose in the cytosol. cellobiose glucohydrolase (EC 3.2.1.21), encoded by AE015928_1_1823 or AE015928_1_1825 or AE015928_1_1920 or AE015928_1_2917 or AE015928_1_3078 or AE015928_1_3384 or AE015928_1_3400 or AE015928_1_3660 or AE015928_1_4833.
- H2O + alpha-Cellobiose => 2 ALPHA-D-GLUCOSE in the cytosol. cellobiose glucohydrolase (EC 3.2.1.21), encoded by AE015928_1_1823 or AE015928_1_1825 or AE015928_1_1920 or AE015928_1_2917 or AE015928_1_3078 or AE015928_1_3384 or AE015928_1_3400 or AE015928_1_3660 or AE015928_1_4833.
- H2O + Cyanoglycoside => beta-D-Glucose + Cyanohydrin in the cytosol. Cyanoglycoside glucohydrolase (EC 3.2.1.21), encoded by AE015928_1_1823 or AE015928_1_1825 or AE015928_1_1920 or AE015928_1_2917 or AE015928_1_3078 or AE015928_1_3384 or AE015928_1_3400 or AE015928_1_3660 or AE015928_1_4833.
- H2O + Cyanoglycoside => Cyanohydrin + ALPHA-D-GLUCOSE in the cytosol. Cyanoglycoside glucohydrolase (EC 3.2.1.21), encoded by AE015928_1_1823 or AE015928_1_1825 or AE015928_1_1920 or AE015928_1_2917 or AE015928_1_3078 or AE015928_1_3384 or AE015928_1_3400 or AE015928_1_3660 or AE015928_1_4833.
- H2O + beta-D-Glucosyl-2-coumarinate => beta-D-Glucose + 2-Coumarinate in the cytosol. beta-D-Glucosyl-2-coumarinate glucohydrolase (EC 3.2.1.21), encoded by AE015928_1_1823 or AE015928_1_1825 or AE015928_1_1920 or AE015928_1_2917 or AE015928_1_3078 or AE015928_1_3384 or AE015928_1_3400 or AE015928_1_3660 or AE015928_1_4833.
- H2O + beta-D-Glucosyl-2-coumarinate => 2-Coumarinate + ALPHA-D-GLUCOSE in the cytosol. beta-D-Glucosyl-2-coumarinate glucohydrolase (EC 3.2.1.21), encoded by AE015928_1_1823 or AE015928_1_1825 or AE015928_1_1920 or AE015928_1_2917 or AE015928_1_3078 or AE015928_1_3384 or AE015928_1_3400 or AE015928_1_3660 or AE015928_1_4833.
- H2O + Cellulose => beta-D-Glucose in the cytosol. 1,4-beta-D-Glucan glucohydrolase (EC 3.2.1.21), encoded by AE015928_1_1823 or AE015928_1_1825 or AE015928_1_1920 or AE015928_1_2917 or AE015928_1_3078 or AE015928_1_3384 or AE015928_1_3400 or AE015928_1_3660 or AE015928_1_4833.
- 499 H2O + Cellulose-e0 => 500 D-Glucose in the extracellular space. Extracellular cellulose degradation (EC 3.2.1.21), encoded by AE015928_1_1823 or AE015928_1_1825 or AE015928_1_1920 or AE015928_1_2917 or AE015928_1_3078 or AE015928_1_3384 or AE015928_1_3400 or AE015928_1_3660 or AE015928_1_4833.

Genes: AE015928_1_1823, AE015928_1_1825, AE015928_1_1920, AE015928_1_2917, AE015928_1_3078, AE015928_1_3384, AE015928_1_3400, AE015928_1_3660, AE015928_1_4833

Subsystem: alpha-tomatine degradation